Limonene and pinene degradation - Pseudomonas aeruginosa PAO581
KEGG pathway paeo00903
Organism: Pseudomonas aeruginosa PAO581 (Prokaryotes > Bacteria > other Gammaproteobacteria > Pseudomonas)
Derived from the reference map by orthology, which does not show that the pathway is active here.
Class: Metabolism > Metabolism of terpenoids and polyketides

[Reactions]
- (3S,6R)-6-Isopropenyl-3-methyl-2-oxo-oxepanone => (5R)-6-Hydroxy-5-isopropenyl-2-methylhexanoate. (3S,6R)-6-Isopropenyl-3-methyl-2-oxo-oxepanone + H2O <=> (5R)-6-Hydroxy-5-isopropenyl-2-methylhexanoate (R06391, EC 3.1.1.83). Catalysed by epsilon-lactone hydrolase: M801_2162.
- (4R,7R)-4-Isopropenyl-7-methyl-2-oxo-oxepanone => (3R)-6-Hydroxy-3-isopropenyl-heptanoate. (4R,7R)-4-Isopropenyl-7-methyl-2-oxo-oxepanone + H2O <=> (3R)-6-Hydroxy-3-isopropenyl-heptanoate (R06390, EC 3.1.1.83). Catalysed by epsilon-lactone hydrolase: M801_2162.
- Perillyl aldehyde => Perillic acid. Perillyl aldehyde + H2O + NAD+ <=> Perillic acid + NADH + H+ (R06366, EC 1.2.1.3). Catalysed by aldehyde dehydrogenase (NAD+): M801_4934.
- (3S,6S)-6-Isopropenyl-3-methyl-2-oxo-oxepanone => (5S)-6-Hydroxy-5-isopropenyl-2-methylhexanoate. (3S,6S)-6-Isopropenyl-3-methyl-2-oxo-oxepanone + H2O <=> (5S)-6-Hydroxy-5-isopropenyl-2-methylhexanoate (R06393, EC 3.1.1.83). Catalysed by epsilon-lactone hydrolase: M801_2162.
- (4S,7R)-4-Isopropenyl-7-methyl-2-oxo-oxepanone => (3S)-6-Hydroxy-3-isopropenyl-heptanoate. (4S,7R)-4-Isopropenyl-7-methyl-2-oxo-oxepanone + H2O <=> (3S)-6-Hydroxy-3-isopropenyl-heptanoate (R06392, EC 3.1.1.83). Catalysed by epsilon-lactone hydrolase: M801_2162.
